Purine synthesis in Acidaminococcus intestini RyC-MR95
Subsystem of AGORA 1.03 Acidaminococcus intestini RyC-MR95, a genome-scale metabolic model of Acidaminococcus intestini RyC-MR95. It holds 12 reactions and 10 genes.

- N6-(1,2-Dicarboxyethyl)-AMP <=> AMP + Fumarate in the cytosol. adenylsuccinate lyase (EC 4.3.2.2), encoded by 568816.8.peg.2379.
- (S)-2-[5-Amino-1-(5-phospho-D-ribosyl)imidazole-4-carboxamido]succinate <=> 5-Amino-1-(5-Phospho-D-ribosyl)imidazole-4-carboxamide + Fumarate in the cytosol. adenylosuccinate lyase (EC 4.3.2.2), encoded by 568816.8.peg.2379.
- 10-Formyltetrahydrofolate + 5-Amino-1-(5-Phospho-D-ribosyl)imidazole-4-carboxamide <=> 5-Formamido-1-(5-phospho-D-ribosyl)imidazole-4-carboxamide + 5,6,7,8-Tetrahydrofolate in the cytosol. Phosphoribosylaminoimidazolecarboxamide Formyltransferase (EC 2.1.2.3), encoded by 568816.8.peg.1053 or 568816.8.peg.913.
- H2O + IMP <=> 5-Formamido-1-(5-phospho-D-ribosyl)imidazole-4-carboxamide in the cytosol. IMP Cyclohydrolase (EC 2.1.2.3, 3.5.4.10), encoded by 568816.8.peg.1053.
- L-glutamine + H2O + 5-Phospho-alpha-D-ribose 1-diphosphate => L-glutamate(1-) + Diphosphate + 5-Phospho-beta-D-ribosylamine in the cytosol. Glutamine Phosphoribosyldiphosphate Amidotransferase (EC 2.4.2.14), encoded by 568816.8.peg.1050.
- ATP + Glycine + 5-Phospho-beta-D-ribosylamine => ADP + N1-(5-Phospho-D-ribosyl)glycinamide + H+ + phosphate in the cytosol. phosphoribosylglycinamide synthetase, encoded by 568816.8.peg.1054.
- 10-Formyltetrahydrofolate + N1-(5-Phospho-D-ribosyl)glycinamide => N2-Formyl-N1-(5-phospho-D-ribosyl)glycinamide + H+ + 5,6,7,8-Tetrahydrofolate in the cytosol. phosphoribosylglycinamide formyltransferase, irreversible, encoded by 568816.8.peg.1052.
- ATP + N2-Formyl-N1-(5-phospho-D-ribosyl)glycinamide + L-glutamine + H2O => ADP + 2-(Formamido)-N1-(5-phospho-D-ribosyl)acetamidine + L-glutamate(1-) + H+ + phosphate in the cytosol. Phosphoribosylformylglycinamidine Synthase (EC 6.3.5.3), encoded by 568816.8.peg.1165.
- ATP + 2-(Formamido)-N1-(5-phospho-D-ribosyl)acetamidine => ADP + 5-amino-1-(5-phospho-D-ribosyl)imidazole + 2 H+ + phosphate in the cytosol. phosphoribosylaminoimidazole synthase (EC 6.3.3.1), encoded by 568816.8.peg.1051.
- 5-amino-1-(5-phospho-D-ribosyl)imidazole + ATP + Bicarbonate => 5-amino-1-(5-phospho-D-ribosyl)imidazole-4-carboxylate + ADP + H+ + phosphate in the cytosol. Phosphoribosylaminoimidazole carboxylase, encoded by 568816.8.peg.1049.
- 5-amino-1-(5-phospho-D-ribosyl)imidazole-4-carboxylate + L-aspartate(1-) + ATP => (S)-2-[5-Amino-1-(5-phospho-D-ribosyl)imidazole-4-carboxamido]succinate + ADP + H+ + phosphate in the cytosol. phosphoribosylaminoimidazolesuccinocarboxamide synthase (EC 6.3.2.6), encoded by 568816.8.peg.696.
- ATP + Formate + N1-(5-Phospho-D-ribosyl)glycinamide => ADP + N2-Formyl-N1-(5-phospho-D-ribosyl)glycinamide + H+ + phosphate in the cytosol. GAR transformylase-T (EC 2.1.2, 2.1.2.-), no gene assigned.